Glutamate metabolism in Leclercia adecarboxylata KY2
Subsystem of AGORA2 Leclercia adecarboxylata KY2, a genome-scale metabolic model of Leclercia adecarboxylata KY2, version 2.01. It holds 8 reactions and 9 genes.
Reactions are grouped by the subsystem they have in other AGORA2 strains.

1. glutamate racemase (GLUR), EC 5.1.1.3
   D-Glutamate ⇌ L-glutamate  (cytoplasm)

2. 4-aminobutyrate transaminase (ABTAr), EC 2.6.1.19
   4-Aminobutanoate + 2-Oxoglutarate ⇌ L-glutamate + Succinic semialdehyde  (cytoplasm)
   Genes: RP28_RS17965 or RP28_RS11715

3. Glutamine Synthetase (GLNS), EC 6.3.1.2
   ATP + L-glutamate + Ammonium → ADP + L-glutamine + proton + hydrogenphosphate  (cytoplasm)
   Genes: RP28_RS20335

4. glutaminase (GLUN), EC 1.4.1.13, 1.4.7.1, 3.5.1.2, 3.5.1.38, 4.3.3.6, 6.3.4.2, 6.3.5.2, 6.3.5.4, 6.3.5.5
   L-glutamine + Water → L-glutamate + Ammonium  (cytoplasm)
   Genes: RP28_RS02430

5. glutamate dehydrogenase (NADP) (GLUDy), EC 1.4.1.4
   L-glutamate + Water + Nicotinamide adenine dinucleotide phosphate ⇌ 2-Oxoglutarate + proton + Nicotinamide adenine dinucleotide phosphate - reduced + Ammonium  (cytoplasm)
   Genes: RP28_RS03560

6. L-Glutamate:NADP+ oxidoreductase (transaminating) (GLUOX), EC 1.4.1.13
   2 L-glutamate + Nicotinamide adenine dinucleotide phosphate ⇌ 2-Oxoglutarate + L-glutamine + proton + Nicotinamide adenine dinucleotide phosphate - reduced  (cytoplasm)
   Genes: (RP28_RS17250 or RP28_RS06935) and RP28_RS17255

7. 1-pyrroline-5-carboxylate dehydrogenase (P5CD), EC 1.5.1.12
   1-Pyrroline-5-carboxylate + 2 Water + Nicotinamide adenine dinucleotide → L-glutamate + proton + Nicotinamide adenine dinucleotide - reduced  (cytoplasm)
   Genes: RP28_RS21000

8. 1-pyrroline-5-carboxylate dehydrogenase (PUTA3), EC 1.5.1.12
   L-Glutamate 5-semialdehyde + Water + Nicotinamide adenine dinucleotide → L-glutamate + 2 proton + Nicotinamide adenine dinucleotide - reduced  (cytoplasm)
   Genes: RP28_RS21000

Genes: RP28_RS17965, RP28_RS11715, RP28_RS20335, RP28_RS03560, RP28_RS02430, RP28_RS17250, RP28_RS06935, RP28_RS17255, RP28_RS21000